Gonzalez2010_N_pharaonis_metabolism (ankueken/network_reduction_by_balanced_complexes): Pantothenate and CoA biosynthesis
Organism: an organism or community that the file does not name
8 reactions.
The model file names no subsystems; reactions are grouped by the subsystem or pathway that their identifiers have in BiGG, VMH, KEGG or MetaCyc, so a group may be only a fragment of its pathway.

1. ATP:pantothenate 4'-phosphotransferase (R03018)
   ATP + Pantothenate → ADP + D-4'-Phosphopantothenate + H+  (intracellular)

2. (R)-4'-Phosphopantothenate:L-cysteine ligase (R04230)
   ATP + D-4'-Phosphopantothenate + L-Cysteine → ADP + Orthophosphate + (R)-4'-Phosphopantothenoyl-L-cysteine + H+  (intracellular)

3. N-[(R)-4'-Phosphopantothenoyl]-L-cysteine carboxy-lyase (R03269)
   (R)-4'-Phosphopantothenoyl-L-cysteine + H+ → CO2 + Pantetheine 4'-phosphate  (intracellular)

4. ATP:pantetheine-4'-phosphate adenylyltransferase (R03035)
   ATP + Pantetheine 4'-phosphate → Pyrophosphate + Dephospho-CoA  (intracellular)

5. ATP:dephospho-CoA 3'-phosphotransferase (R00130)
   ATP + Dephospho-CoA → CoA + ADP + H+  (intracellular)

6. 5,10-Methylenetetrahydrofolate:3-methyl-2-oxobutanoate (R01226)
   H2O + 3-Methyl-2-oxobutanoic acid + 5,10-Methylenetetrahydrofolate → Tetrahydrofolate + 2-Dehydropantoate  (intracellular)

7. (R)-Pantoate:NADP+ 2-oxidoreductase (R02472_b)
   NADPH + 2-Dehydropantoate + H+ → (R)-Pantoate + NADP+  (intracellular)

8. (R)-Pantoate:NADP+ 2-oxidoreductase (R02472_f)
   (R)-Pantoate + NADP+ → NADPH + 2-Dehydropantoate + H+  (intracellular)